RA4 (SystemsBioinformatics/pub-data): genome-scale metabolic model of Pseudomonas putida KT2440
File RA4.mat in the GitHub repository SystemsBioinformatics/pub-data.
Automatically generated from KEGG database

The model has 1571 reactions, 1683 metabolites and 1304 genes. Metabolites by compartment: system 1683.

Subsystems (reactions, genes):
- Reactions with no subsystem: 132, 270
- Purine metabolism: 81, 64
- Porphyrin and chlorophyll metabolism: 51, 50
- Pyrimidine metabolism: 48, 39
- Arginine and proline metabolism: 48, 76
- Fatty acid biosynthesis: 46, 51
- Glycine, serine and threonine metabolism: 37, 81
- Cysteine and methionine metabolism: 36, 43
- Valine, leucine and isoleucine degradation: 33, 51
- Phenylalanine metabolism: 31, 69
- Benzoate degradation: 29, 78
- Pentose phosphate pathway: 28, 54
- Tyrosine metabolism: 27, 29
- Glycolysis / Gluconeogenesis: 26, 61
- Folate biosynthesis: 23, 23
- Amino sugar and nucleotide sugar metabolism: 22, 17
- Nicotinate and nicotinamide metabolism: 22, 40
- Aminoacyl-tRNA biosynthesis: 22, 24
- Phenylalanine, tyrosine and tryptophan biosynthesis: 21, 30
- Glyoxylate and dicarboxylate metabolism: 20, 53
- Arginine biosynthesis: 20, 34
- Pyruvate metabolism: 20, 27
- Propanoate metabolism: 20, 38
- Histidine metabolism: 20, 29
- Lipopolysaccharide biosynthesis: 19, 19
- Fatty acid elongation: 18, 15
- Aminobenzoate degradation: 18, 19
- Valine, leucine and isoleucine biosynthesis: 17, 13
- Thiamine metabolism: 17, 17
- Fructose and mannose metabolism: 17, 22
- Ubiquinone and other terpenoid-quinone biosynthesis: 16, 22
- Biotin metabolism: 16, 45
- Pantothenate and CoA biosynthesis: 15, 16
- Fatty acid degradation: 15, 31
- Citrate cycle (TCA cycle): 15, 23
- Glycerophospholipid metabolism: 15, 16
- Alanine, aspartate and glutamate metabolism: 14, 28
- Vitamin B6 metabolism: 14, 10
- Methane metabolism: 14, 20
- Tryptophan metabolism: 14, 20
- One carbon pool by folate: 14, 11
- Chlorocyclohexane and chlorobenzene degradation: 14, 8
- Xylene degradation: 14, 14
- Terpenoid backbone biosynthesis: 13, 9
- Naphthalene degradation: 13, 17
- Fluorobenzoate degradation: 13, 9
- Riboflavin metabolism: 12, 15
- Lysine degradation: 12, 23
- Sulfur metabolism: 12, 35
- Glycerolipid metabolism: 12, 25
- Ascorbate and aldarate metabolism: 11, 20
- Butanoate metabolism: 11, 31
- Steroid degradation: 11, 25
- Steroid hormone biosynthesis: 11, 20
- Starch and sucrose metabolism: 10, 11
- Lysine biosynthesis: 10, 26
- Chloroalkane and chloroalkene degradation: 10, 27
- Toluene degradation: 10, 12
- Cyanoamino acid metabolism: 10, 7
- Selenocompound metabolism: 10, 12
- Glutathione metabolism: 9, 9
- beta-Alanine metabolism: 9, 28
- Limonene and pinene degradation: 9, 11
- Drug metabolism - other enzymes: 9, 5
- Drug metabolism - cytochrome P450: 9, 13
- Pentose and glucuronate interconversions: 8, 29
- Nitrogen metabolism: 7, 12
- Monoterpenoid biosynthesis: 7, 2
- Phenylpropanoid biosynthesis: 7, 3
- Geraniol degradation: 7, 18
- Glucosinolate biosynthesis: 7, 2
- Peptidoglycan biosynthesis: 6, 4
- Phosphonate and phosphinate metabolism: 5, 42
- Streptomycin biosynthesis: 5, 9
- Polycyclic aromatic hydrocarbon degradation: 5, 2
- Ethylbenzene degradation: 5, 6
- Nitrotoluene degradation: 5, 13
- Taurine and hypotaurine metabolism: 4, 7
- D-Glutamine and D-glutamate metabolism: 4, 5
- 2-Oxocarboxylic acid metabolism: 4, 4
- Biosynthesis of unsaturated fatty acids: 4, 31
- Isoquinoline alkaloid biosynthesis: 4, 1
- Monobactam biosynthesis: 4, 5
- Lipoic acid metabolism: 4, 2
- Biosynthesis of type II polyketide products: 4, 2
- Galactose metabolism: 3, 8
- D-Alanine metabolism: 3, 7
- Carbon fixation pathways in prokaryotes: 3, 3
- Carbon fixation in photosynthetic organisms: 3, 3
- Inositol phosphate metabolism: 3, 3
- C5-Branched dibasic acid metabolism: 3, 5
- Caprolactam degradation: 3, 7
- Penicillin and cephalosporin biosynthesis: 3, 6
- Styrene degradation: 3, 6
- Biosynthesis of ansamycins: 3, 2
- Glycosaminoglycan degradation: 3, 1
- alpha-Linolenic acid metabolism: 3, 5
- Biosynthesis of type II polyketide backbone: 3, 2
- Polyketide sugar unit biosynthesis: 3, 5
- Synthesis and degradation of ketone bodies: 2, 4
- Atrazine degradation: 2, 2
- Biosynthesis of siderophore group nonribosomal peptides: 2, 8
- Metabolism of xenobiotics by cytochrome P450: 2, 11
- Primary bile acid biosynthesis: 2, 1
- Biosynthesis of enediyne antibiotics: 2, 5
- Biosynthesis of antibiotics: 2, 18
- Microbial metabolism in diverse environments: 1, 3
- Dioxin degradation: 1, 1
- Zeatin biosynthesis: 1, 1
- Biosynthesis of amino acids: 1, 1
- Carbon metabolism: 1, 3
- Retinol metabolism: 1, 10
- Furfural degradation: 1, 1
- Sphingolipid metabolism: 1, 2
- Glycosphingolipid biosynthesis - globo and isoglobo series: 1, 1
- Tetracycline biosynthesis: 1, 2
- Insect hormone biosynthesis: 1, 8
- Biosynthesis of secondary metabolites: 1, 5
- Betalain biosynthesis: 1, 1
- D-Arginine and D-ornithine metabolism: 1, 1